A KEGG organism pathway
Organism: Cyanobacterium endosymbiont of Epithemia turgida (Prokaryotes > Bacteria > Cyanobacteriota > unclassified Cyanobacteria)
Projected from a reference pathway through KEGG orthologs, so not all of it need apply to this organism.

## Reactions
- Acetyl-CoA => Malonyl-CoA. ATP + Acetyl-CoA + HCO3- <=> ADP + Orthophosphate + Malonyl-CoA (R00742, EC 6.4.1.2). Catalysed by acetyl-CoA carboxylase, biotin carboxylase subunit: accC (ETSB_0988); acetyl-CoA carboxylase carboxyl transferase subunit alpha: accA (ETSB_1714); acetyl-CoA carboxylase carboxyl transferase subunit beta: accD (ETSB_1311); acetyl-CoA carboxylase biotin carboxyl carrier protein: accB (ETSB_1821).
- Fumarate <=> (S)-Malate. (S)-Malate <=> Fumarate + H2O (R01082, EC 4.2.1.2). Catalysed by fumarate hydratase, class II: fumC (ETSB_1211).
- Phosphoenolpyruvate => Oxaloacetate. Orthophosphate + Oxaloacetate <=> H2O + Phosphoenolpyruvate + CO2 (R00345, EC 4.1.1.31). Catalysed by phosphoenolpyruvate carboxylase: ppc (ETSB_0784).
- Succinate => Succinyl-CoA. ATP + Succinate + CoA <=> ADP + Orthophosphate + Succinyl-CoA (R00405, EC 6.2.1.5). Catalysed by succinyl-CoA synthetase alpha subunit: sucD (ETSB_0366); succinyl-CoA synthetase beta subunit: sucC (ETSB_0367).
- 2-Oxoglutarate => Isocitrate. Isocitrate + NADP+ <=> 2-Oxoglutarate + CO2 + NADPH + H+ (R00267, EC 1.1.1.42). Catalysed by isocitrate dehydrogenase: icd (ETSB_1737).
- Isocitrate => cis-Aconitate. Isocitrate <=> cis-Aconitate + H2O (R01900, EC 4.2.1.3). Catalysed by aconitate hydratase 2 / 2-methylisocitrate dehydratase: acnB (ETSB_0007).
- cis-Aconitate => Citrate. Citrate <=> cis-Aconitate + H2O (R01325, EC 4.2.1.3). Catalysed by aconitate hydratase 2 / 2-methylisocitrate dehydratase: acnB.
- 10-Formyltetrahydrofolate => 5,10-Methenyltetrahydrofolate. 5,10-Methenyltetrahydrofolate + H2O <=> 10-Formyltetrahydrofolate + H+ (R01655, EC 3.5.4.9). Catalysed by methylenetetrahydrofolate dehydrogenase (NADP+) / methenyltetrahydrofolate cyclohydrolase: folD (ETSB_0959).
- 5,10-Methenyltetrahydrofolate => 5,10-Methylenetetrahydrofolate. 5,10-Methylenetetrahydrofolate + NADP+ <=> 5,10-Methenyltetrahydrofolate + NADPH (R01220, EC 1.5.1.5). Catalysed by methylenetetrahydrofolate dehydrogenase (NADP+) / methenyltetrahydrofolate cyclohydrolase: folD.
- 5,10-Methylenetetrahydrofolate => 5-Methyltetrahydrofolate. 5-Methyltetrahydrofolate + NAD+ <=> 5,10-Methylenetetrahydrofolate + NADH + H+ (R07168, EC 1.5.1.54). Catalysed by methylenetetrahydrofolate reductase (NADH): ETSB_0208.
- Acetyl phosphate <=> Acetate. ATP + Acetate <=> ADP + Acetyl phosphate (R00315, EC 2.7.2.1). Catalysed by acetate kinase: ackA (ETSB_0928).

The pathway described above: Carbon fixation pathways in prokaryotes - Cyanobacterium endosymbiont of Epithemia turgida
KEGG pathway ceo00720
Class: Metabolism > Energy metabolism
